Arginine and proline metabolism in an organism or community that the file does not name
Subsystem of SRR9205979.asm1 (Gibbons-Lab/2021_microbiome_course_data), a genome-scale metabolic model of an organism or community that the file does not name. It holds 26 reactions and 21 genes.
The model file names no subsystems; reactions are grouped by the subsystem or pathway that their identifiers have in BiGG, VMH, KEGG or MetaCyc, so a group may be only a fragment of its pathway.

- 4-Aminobutanoate + 2-Oxoglutarate -> L-Glutamate + Succinic semialdehyde in the cytosol. 4-aminobutyrate transaminase (EC 2.6.1.19), encoded by k141_57_83.
- N2-Acetyl-L-ornithine + 2-Oxoglutarate <-> N-Acetyl-L-glutamate 5-semialdehyde + L-Glutamate in the cytosol. Acetylornithine transaminase (EC 2.6.1.11), encoded by k141_51_62 or k141_57_83.
- N-Acetyl-L-glutamate 5-semialdehyde + Nicotinamide adenine dinucleotide phosphate + Phosphate <-> N-Acetyl-L-glutamyl 5-phosphate + H+ + Nicotinamide adenine dinucleotide phosphate - reduced in the cytosol. N-acetyl-g-glutamyl-phosphate reductase (EC 1.2.1.38), encoded by k141_57_111.
- ATP + L-Glutamate -> ADP + L-Glutamate 5-phosphate in the cytosol. Glutamate 5-kinase (EC 2.7.2.11), encoded by k141_11_63 or k141_11_64.
- L-Glutamate 5-phosphate + H+ + Nicotinamide adenine dinucleotide phosphate - reduced -> L-Glutamate 5-semialdehyde + Nicotinamide adenine dinucleotide phosphate + Phosphate in the cytosol. Glutamate-5-semialdehyde dehydrogenase (EC 1.2.1.41), encoded by k141_11_63.
- L-Glutamate 5-semialdehyde -> 1-Pyrroline-5-carboxylate + H2O + H+ in the cytosol. L-glutamate 5-semialdehyde dehydratase (spontaneous), spontaneous (no gene).
- 1-Pyrroline-5-carboxylate + 2 H+ + Nicotinamide adenine dinucleotide phosphate - reduced -> Nicotinamide adenine dinucleotide phosphate + L-Proline in the cytosol. Pyrroline-5-carboxylate reductase (EC 1.5.1.2), encoded by k141_55_86.
- Ornithine <-> Ammonium + L-Proline in the cytosol. Ornithine cyclodeaminase (EC 4.3.1.12), encoded by k141_57_103.
- 1-Pyrroline-5-carboxylate + 2 H+ + Nicotinamide adenine dinucleotide - reduced -> Nicotinamide adenine dinucleotide + L-Proline in the cytosol. Pyrroline-5-carboxylate reductase(nadh) (EC 1.5.1.2, 1.5.99.8), encoded by k141_55_86.
- 2-Oxoglutarate + Ornithine <-> L-Glutamate 5-semialdehyde + L-Glutamate in the cytosol. Ornithine transaminase (EC 2.6.1.13), encoded by k141_51_62 or k141_57_83.
- L-Glutamate 5-phosphate + H+ + Nicotinamide adenine dinucleotide - reduced -> L-Glutamate 5-semialdehyde + Nicotinamide adenine dinucleotide + Phosphate in the cytosol. Glutamate 5 semialdehyde dehydrogenase (EC 1.2.1.41), encoded by k141_11_63.
- N-Acetyl-L-glutamate + ATP -> N-Acetyl-L-glutamyl 5-phosphate + ADP in the cytosol. Acetylglutamate kinase (EC 2.7.2.8), encoded by k141_57_81.
- N2-Acetyl-L-ornithine + H2O -> Acetate + Ornithine in the cytosol. Acetylornithine deacetylase (EC 3.5.1.14, 3.5.1.16), encoded by k141_21_75.
- Carbamoyl phosphate + Ornithine <-> L-Citrulline + H+ + Phosphate in the cytosol. Ornithine carbamoyltransferase (EC 2.1.3.3), encoded by k141_0_190 or k141_57_82.
- L-Aspartate + ATP + L-Citrulline -> AMP + N(omega)-(L-Arginino)succinate + H+ + Diphosphate in the cytosol. Argininosuccinate synthase (EC 6.3.4.5), encoded by k141_57_112 or k141_57_79.
- N(omega)-(L-Arginino)succinate <-> L-Arginine + Fumarate in the cytosol. Argininosuccinate lyase (EC 4.3.2.1), encoded by k141_57_79.
- L-Arginine + H+ -> Agmatine + CO2 in the cytosol. Arginine decarboxylase (EC 4.1.1.19), encoded by k141_55_183.
- Agmatine + H2O -> Putrescine + Urea in the cytosol. Agmatinase (EC 3.5.3.11), encoded by k141_0_45.
- 2-Oxoglutarate + Putrescine -> 4-Aminobutanal + L-Glutamate in the cytosol. Putrescine Transaminase (EC 2.6.1.29, 2.6.1.82), encoded by k141_51_62.
- L-Arginine <-> D-Arginine in the cytosol. Arginine racemase, encoded by k141_58_40.
- H+ + Ornithine -> CO2 + Putrescine in the cytosol. Ornithine Decarboxylase (EC 4.1.1.17), encoded by k141_55_183.
- H2O + L-Prolinylglycine -> Glycine + L-Proline in the cytosol. Aminopeptidase (pro-gly), encoded by k141_32_44.
- 2 ATP + L-Glutamine + H2O + Bicarbonate -> 2 ADP + Carbamoyl phosphate + L-Glutamate + 2 H+ + Phosphate in the cytosol. Carbamoyl-phosphate synthase (glutamine-hydrolysing) (EC 6.3.5.5), encoded by k141_0_182 or k141_0_183 or k141_0_190 or (k141_0_182 and k141_0_183).
- L 1 Pyrroline 3 hydroxy 5 carboxylate + 2 H+ + Nicotinamide adenine dinucleotide phosphate - reduced <-> Trans 4 Hydroxy L proline + Nicotinamide adenine dinucleotide phosphate in the cytosol. L hydroxyproline reductase  NADP (EC 1.5.1.12, 1.5.1.2), no gene assigned.
- L 1 Pyrroline 3 hydroxy 5 carboxylate + 2 H2O + Nicotinamide adenine dinucleotide -> L erythro 4 Hydroxyglutamate + H+ + Nicotinamide adenine dinucleotide - reduced in the cytosol. L-1-pyrroline-3-hydroxy-5-carboxylate dehydrogenase (EC 1.2.1.88, 1.5.1.12), no gene assigned.
- 2-Oxoglutarate + L erythro 4 Hydroxyglutamate -> 4 Hydroxy 2 oxoglutarate + L-Glutamate in the cytosol. L erythro 4 Hydroxyglutamate2 oxoglutarate aminotransferase (EC 2.6.1.23), encoded by k141_0_69 or k141_44_24.

Genes: k141_57_83, k141_57_81, k141_21_75, k141_51_62, k141_0_45, k141_57_111, k141_32_44, k141_55_183, k141_58_40, k141_57_79, k141_57_112, k141_0_182, k141_0_183, k141_0_190, k141_0_69, k141_44_24, k141_11_63, k141_11_64, k141_57_82, k141_57_103, k141_55_86